Lyngbya_aestuarii_BL_J01_net_KBase_model (jackmeersman/ComputationalBiologyResearch): Galactose metabolism
Organism: Lyngbya aestuarii
5 reactions and 8 genes.
The model file names no subsystems; reactions are grouped by the subsystem or pathway that their identifiers have in BiGG, VMH, KEGG or MetaCyc, so a group may be only a fragment of its pathway.

- ATP + D-Tagatose 6-phosphate <-> ADP + H+ + D-Tagatose 1,6-biphosphate in the cytosol_0. ATP:D-tagatose-6-phosphate 1-phosphotransferase (EC 2.7.1.11, 2.7.1.144, 2.7.1.56), encoded by kb|g.210635.CDS.3716.
- UDP-glucose <-> UDP-galactose in the cytosol_0. UDPglucose 4-epimerase (EC 5.1.3.2), encoded by kb|g.210635.CDS.3792 or kb|g.210635.CDS.3113 or kb|g.210635.CDS.3016.
- UTP + D-Galactose 1-phosphate <-> PPi + UDP-galactose in the cytosol_0. UTP alpha D galactose 1 phosphate uridylyltransferase (EC 2.7.7.10), encoded by kb|g.210635.CDS.573.
- H2O + Sucrose -> D-Glucose + D-Fructose in the cytosol_0. sucrose glucohydrolase (EC 3.2.1.10, 3.2.1.20, 3.2.1.48), encoded by kb|g.210635.CDS.2400 or kb|g.210635.CDS.2067.
- 2-Dehydro-3-deoxy-D-galactonate 6-phosphate <-> Pyruvate + Glyceraldehyde3-phosphate in the cytosol_0. 2 dehydro 3 deoxy D galactonate 6 phosphate D glyceraldehyde 3 phosphate lyase pyruvate forming (EC 4.1.2.21, 4.1.2.55), encoded by kb|g.210635.CDS.2272.